Arginine and proline metabolism in an organism or community that the file does not name
Subsystem of bin29.mdl (vicru93/Community-scale-metabolic-modelling-in-AD), a genome-scale metabolic model of an organism or community that the file does not name. It holds 21 reactions and 46 genes.
The model file names no subsystems; reactions are grouped by the subsystem or pathway that their identifiers have in BiGG, VMH, KEGG or MetaCyc, so a group may be only a fragment of its pathway.

1. N2-Acetyl-L-ornithine:2-oxoglutarate aminotransferase (rxn01637_c0), EC 2.6.1.11
   2-Oxoglutarate + N-Acetylornithine <=> L-Glutamate + 2-Acetamido-5-oxopentanoate  (cytosol)
   Genes: bin29.fa_assembly.RAST.CDS.1771_mRNA and bin29.fa_assembly.RAST.CDS.1141 and bin29.fa_assembly.RAST.CDS.1141_mRNA and bin29.fa_assembly.RAST.CDS.1771

2. ATP:L-glutamate 5-phosphotransferase (rxn00179_c0), EC 2.7.2.11
   ATP + L-Glutamate => ADP + L-Glutamyl 5-phosphate  (cytosol)
   Genes: bin29.fa_assembly.RAST.CDS.2512_mRNA and bin29.fa_assembly.RAST.CDS.2512

3. L-glutamate-5-semialdehyde:NADP+ 5-oxidoreductase (phosphorylating) (rxn02373_c0), EC 1.2.1.41
   NADPH + H+ + L-Glutamyl 5-phosphate => NADP + Phosphate + L-Glutamate5-semialdehyde  (cytosol)
   Genes: bin29.fa_assembly.RAST.CDS.361 and bin29.fa_assembly.RAST.CDS.361_mRNA

4. L-glutamate 5-semialdehyde dehydratase (spontaneous) (rxn02374_c0)
   L-Glutamate5-semialdehyde => H2O + H+ + 1-Pyrroline-5-carboxylate  (cytosol)

5. L-Proline:NADP+ 5-oxidoreductase (rxn00931_c0), EC 1.5.1.2
   NADP + L-Proline <=> NADPH + 2 H+ + 1-Pyrroline-5-carboxylate  (cytosol)
   Genes: bin29.fa_assembly.RAST.CDS.100 or (bin29.fa_assembly.RAST.CDS.494_mRNA and bin29.fa_assembly.RAST.CDS.494)

6. L-Proline:NAD+ 5-oxidoreductase (rxn00929_c0), EC 1.5.1.2
   NAD + L-Proline <=> NADH + 2 H+ + 1-Pyrroline-5-carboxylate  (cytosol)
   Genes: bin29.fa_assembly.RAST.CDS.100 or (bin29.fa_assembly.RAST.CDS.494_mRNA and bin29.fa_assembly.RAST.CDS.494)

7. Acetyl-CoA:L-glutamate N-acetyltransferase (rxn00192_c0), EC 2.3.1.1
   Acetyl-CoA + L-Glutamate => CoA + H+ + N-Acetyl-L-glutamate  (cytosol)
   Genes: (bin29.fa_assembly.RAST.CDS.1933 and bin29.fa_assembly.RAST.CDS.2160 and bin29.fa_assembly.RAST.CDS.2160_mRNA) or (bin29.fa_assembly.RAST.CDS.2879_mRNA and bin29.fa_assembly.RAST.CDS.2050 and bin29.fa_assembly.RAST.CDS.1789_mRNA and bin29.fa_assembly.RAST.CDS.2879 and bin29.fa_assembly.RAST.CDS.2050_mRNA and bin29.fa_assembly.RAST.CDS.1145 and bin29.fa_assembly.RAST.CDS.1789 and bin29.fa_assembly.RAST.CDS.1145_mRNA)

8. N2-Acetyl-L-ornithine:L-glutamate N-acetyltransferase (rxn01636_c0), EC 2.3.1.35
   L-Glutamate + N-Acetylornithine <=> Ornithine + N-Acetyl-L-glutamate  (cytosol)
   Genes: bin29.fa_assembly.RAST.CDS.1933

9. Carbamoyl-phosphate:L-ornithine carbamoyltransferase (rxn01019_c0), EC 2.1.3.3
   Ornithine + Carbamoylphosphate => Phosphate + H+ + Citrulline  (cytosol)
   Genes: bin29.fa_assembly.RAST.CDS.1144 and bin29.fa_assembly.RAST.CDS.1144_mRNA and bin29.fa_assembly.RAST.CDS.3206_mRNA and bin29.fa_assembly.RAST.CDS.3206

10. L-ornithine carboxy-lyase (putrescine-forming) (rxn00470_c0), EC 4.1.1.17
   Ornithine + H+ => CO2 + Putrescine  (cytosol)

11. carboxyspermidine:NADP+ oxidoreductase (rxn15947_c0), EC 1.5.1.-, 1.5.1.43
   NADPH + H+ + Putrescine + L-Aspartate4-semialdehyde <=> H2O + NADP + (2S)-2-amino-5-[(3-aminopropyl)amino]pentanoate  (cytosol)
   Genes: bin29.fa_assembly.RAST.CDS.687 and bin29.fa_assembly.RAST.CDS.687_mRNA

12. carboxyspermidine carboxy-lyase (spermidine-forming) (rxn15949_c0), EC 4.1.1.-, 4.1.1.96
   H+ + (2S)-2-amino-5-[(3-aminopropyl)amino]pentanoate => CO2 + Spermidine  (cytosol)
   Genes: bin29.fa_assembly.RAST.CDS.1712 and bin29.fa_assembly.RAST.CDS.688_mRNA and bin29.fa_assembly.RAST.CDS.688 and bin29.fa_assembly.RAST.CDS.1712_mRNA

13. ATP:N-acetyl-L-glutamate 5-phosphotransferase (rxn01917_c0), EC 2.7.2.8
   ATP + N-Acetyl-L-glutamate <=> ADP + n-acetylglutamyl-phosphate  (cytosol)
   Genes: bin29.fa_assembly.RAST.CDS.1139 and bin29.fa_assembly.RAST.CDS.1139_mRNA

14. N-acetyl-L-glutamate-5-semialdehyde:NADP+ 5-oxidoreductase (phosphrylating) (rxn02465_c0), EC 1.2.1.38
   NADPH + H+ + n-acetylglutamyl-phosphate => NADP + Phosphate + 2-Acetamido-5-oxopentanoate  (cytosol)
   Genes: bin29.fa_assembly.RAST.CDS.1138_mRNA and bin29.fa_assembly.RAST.CDS.1138

15. L-arginine carboxy-lyase (agmatine-forming) (rxn00405_c0), EC 4.1.1.19
   L-Arginine + H+ => CO2 + Agmatine  (cytosol)
   Genes: (bin29.fa_assembly.RAST.CDS.659_mRNA and bin29.fa_assembly.RAST.CDS.659) or (bin29.fa_assembly.RAST.CDS.894 and bin29.fa_assembly.RAST.CDS.894_mRNA)

16. Agmatine amidinohydrolase (rxn00858_c0), EC 3.5.3.11
   H2O + Agmatine => Urea + Putrescine  (cytosol)
   Genes: bin29.fa_assembly.RAST.CDS.1470_mRNA and bin29.fa_assembly.RAST.CDS.1470

17. L-Arginine amidinohydrolase (rxn00394_c0), EC 3.5.3.1
   H2O + L-Arginine => Ornithine + Urea  (cytosol)
   Genes: bin29.fa_assembly.RAST.CDS.2617 and bin29.fa_assembly.RAST.CDS.2617_mRNA

18. trans-4-Hydroxy-L-proline:NADP+ 5-oxidoreductase (rxn02358_c0), EC 1.5.1.2
   NADP + trans-4-Hydroxy-L-proline <=> NADPH + 2 H+ + 3-Hydroxy-L-1-pyrroline-5-carboxylate  (cytosol)
   Genes: bin29.fa_assembly.RAST.CDS.100

19. trans-4-Hydroxy-L-proline:NAD+ 5-oxidoreductase (rxn02356_c0), EC 1.5.1.2
   NAD + trans-4-Hydroxy-L-proline <=> NADH + 2 H+ + 3-Hydroxy-L-1-pyrroline-5-carboxylate  (cytosol)
   Genes: bin29.fa_assembly.RAST.CDS.100

20. rxn05129 (rxn05129_c0)
   Phosphocreatine => Phosphate + Creatinine  (cytosol)

21. Creatinine iminohydrolase (rxn02090_c0), EC 3.5.4.21, 3.5.4.1
   H2O + H+ + Creatinine <=> NH3 + N-Methylhydantoin  (cytosol)
   Genes: bin29.fa_assembly.RAST.CDS.1838_mRNA and bin29.fa_assembly.RAST.CDS.1838

Genes: bin29.fa_assembly.RAST.CDS.2512_mRNA, bin29.fa_assembly.RAST.CDS.2512, bin29.fa_assembly.RAST.CDS.1933, bin29.fa_assembly.RAST.CDS.2160, bin29.fa_assembly.RAST.CDS.2160_mRNA, bin29.fa_assembly.RAST.CDS.2879_mRNA, bin29.fa_assembly.RAST.CDS.2050, bin29.fa_assembly.RAST.CDS.1789_mRNA, bin29.fa_assembly.RAST.CDS.2879, bin29.fa_assembly.RAST.CDS.2050_mRNA, bin29.fa_assembly.RAST.CDS.1145, bin29.fa_assembly.RAST.CDS.1789, bin29.fa_assembly.RAST.CDS.1145_mRNA, bin29.fa_assembly.RAST.CDS.1838_mRNA, bin29.fa_assembly.RAST.CDS.1838, bin29.fa_assembly.RAST.CDS.1771_mRNA, bin29.fa_assembly.RAST.CDS.1141, bin29.fa_assembly.RAST.CDS.1141_mRNA, bin29.fa_assembly.RAST.CDS.1771, bin29.fa_assembly.RAST.CDS.659_mRNA, bin29.fa_assembly.RAST.CDS.659, bin29.fa_assembly.RAST.CDS.894, bin29.fa_assembly.RAST.CDS.894_mRNA, bin29.fa_assembly.RAST.CDS.1139, bin29.fa_assembly.RAST.CDS.1139_mRNA, bin29.fa_assembly.RAST.CDS.2617, bin29.fa_assembly.RAST.CDS.2617_mRNA, bin29.fa_assembly.RAST.CDS.100, bin29.fa_assembly.RAST.CDS.494_mRNA, bin29.fa_assembly.RAST.CDS.494, bin29.fa_assembly.RAST.CDS.1470_mRNA, bin29.fa_assembly.RAST.CDS.1470, bin29.fa_assembly.RAST.CDS.361, bin29.fa_assembly.RAST.CDS.361_mRNA, bin29.fa_assembly.RAST.CDS.1138_mRNA, bin29.fa_assembly.RAST.CDS.1138, bin29.fa_assembly.RAST.CDS.1144, bin29.fa_assembly.RAST.CDS.1144_mRNA, bin29.fa_assembly.RAST.CDS.3206_mRNA, bin29.fa_assembly.RAST.CDS.3206, bin29.fa_assembly.RAST.CDS.1712, bin29.fa_assembly.RAST.CDS.688_mRNA, bin29.fa_assembly.RAST.CDS.688, bin29.fa_assembly.RAST.CDS.1712_mRNA, bin29.fa_assembly.RAST.CDS.687, bin29.fa_assembly.RAST.CDS.687_mRNA